One subsystem of Path2Models BMID000000140545, a genome-scale metabolic model of Haloferax volcanii (strain ATCC 29605 / DSM 3757 / JCM 8879 / NBRC 14742 / NCIMB 2012 / VKM B-1768 / DS2): 2 reactions and 4 genes.
The model assigns no subsystems; reactions are grouped by the KEGG pathway of their KEGG reaction, so a group may be only a fragment of its pathway. Arrows are two-way because the pipeline did not curate directions.

- H(+) + NADH(2-) + progesterone ⇌ pregnenolone + NAD(+) in the intracellular. Pregnenolone:NAD+ 3-oxidoreductase (EC 1.1.1.145, 1.1.1.51, 5.3.3.1), encoded by MetaCyc_GCOK_658_MONOMER or MetaCyc_GCOK_758_MONOMER or MetaCyc_GCOK_873_MONOMER or MetaCyc_GCOK_2365_MONOMER.
- H(+) + androstenedione + NADPH ⇌ testosterone + NADP(+) in the intracellular. Testosterone:NADP+ 17-oxidoreductase (EC 1.1.1.239, 1.1.1.51, 1.1.1.62, 1.1.1.63, 1.1.1.64), encoded by MetaCyc_GCOK_658_MONOMER or MetaCyc_GCOK_758_MONOMER or MetaCyc_GCOK_873_MONOMER or MetaCyc_GCOK_2365_MONOMER.

Genes: MetaCyc_GCOK_658_MONOMER, MetaCyc_GCOK_758_MONOMER, MetaCyc_GCOK_873_MONOMER, MetaCyc_GCOK_2365_MONOMER

Subsystem: Steroid hormone biosynthesis